AGORA2 Bacteroides cellulosilyticus CL02T12C19: Steroid metabolism
Organism: Bacteroides cellulosilyticus CL02T12C19
3 reactions and 9 genes.

- Acetyl-CoA + cortisol <=> CoA + Hydrocortisone acetate in the cytosol. Acetyl-CoA:cortisol O-acetyltransferase, encoded by INE78_RS09070.
- 11-deoxycorticosterone <=> 20-Hydroxy-3-oxopregn-4-en-21-al in the cytosol. 11-Deoxycorticosterone ketol-isomerase, encoded by HMPREF1062_RS22110 or fucI.
- 3beta-hydroxyandrost-5-en-17-one 3-sulfate(1-) + H2O => 3beta-hydroxyandrost-5-en-17-one + H+ + sulfate in the cytosol. Steryl-Sulfatase (EC 3.1.6.2), encoded by HMPREF1062_RS23410 or HMPREF1062_RS09195 or HMPREF1062_RS30640 or HMPREF1062_RS30645 or HMPREF1062_RS30655 or HMPREF1062_RS09900.

Genes: INE78_RS09070, HMPREF1062_RS22110, fucI, HMPREF1062_RS23410, HMPREF1062_RS09195, HMPREF1062_RS30640, HMPREF1062_RS30645, HMPREF1062_RS30655, HMPREF1062_RS09900